Synthesis and degradation of ketone bodies in an organism or community that the file does not name
Subsystem of Pseudomonas_E_sp_S8_bc07_testmultiplegenomes (TheMEMOLab/SalmonMicrobialGenomeAtlas_SMGA), a genome-scale metabolic model of an organism or community that the file does not name. It holds 3 reactions and 4 genes.
The model file names no subsystems; reactions are grouped by the subsystem or pathway that their identifiers have in BiGG, VMH, KEGG or MetaCyc, so a group may be only a fragment of its pathway.

1. S 3 hydroxy 3 methylglutaryl CoA acetoacetate lyase acetyl CoA forming (R_rxn00991), EC 4.1.3.4
   Hydroxymethylglutaryl CoA <=> Acetyl-CoA + Acetoacetate  (cytosol)
   Genes: Pseudomonas_E_sp._S8_bc07__testmultiplegenomes.RAST.CDS.226

2. succinyl CoA acetoacetate CoA transferase (R_rxn00290), EC 2.8.3.5
   Succinyl-CoA + Acetoacetate <=> Acetoacetyl-CoA + Succinate  (cytosol)
   Genes: Pseudomonas_E_sp._S8_bc07__testmultiplegenomes.RAST.CDS.1951 or Pseudomonas_E_sp._S8_bc07__testmultiplegenomes.RAST.CDS.1950

3. 3 Hydroxybutanoate NAD plus oxidoreductase (R_rxn00992), EC 1.1.1.30
   NAD+ + (R)-3-Hydroxybutanoate <=> H+ + NADH + Acetoacetate  (cytosol)
   Genes: Pseudomonas_E_sp._S8_bc07__testmultiplegenomes.RAST.CDS.1296